One subsystem of 2026724.0 (lanl/friendlyNets), a genome-scale metabolic model of Chloroflexota bacterium: 3 reactions.
The model file names no subsystems; reactions are grouped by the subsystem or pathway that their identifiers have in BiGG, VMH, KEGG or MetaCyc, so a group may be only a fragment of its pathway.

1. RXN-9277, EC 1.14.13.-
   NADPH + O2 + H+ + 3-Octaprenyl-4-hydroxybenzoate => 3,4-dihydroxy-5-all-trans-octaprenylbenzoate + H2O + NADP  (cytosol)

2. 3-octaprenyl-4,5-dihydroxybenzoate methyltransferase, EC 2.1.1.114
   S-Adenosyl-L-methionine + 3,4-dihydroxy-5-all-trans-octaprenylbenzoate => S-Adenosyl-homocysteine + H+ + 3-(3,7,11,15,19,23-octamethyltetracosa-2,6,10,14,18,22-hexaenyl) -4-hydroxy-5-methoxy-benzoic acid  (cytosol)

3. RXN-9283, EC 4.1.1.-
   3-(3,7,11,15,19,23-octamethyltetracosa-2,6,10,14,18,22-hexaenyl) -4-hydroxy-5-methoxy-benzoic acid + H+ => CO2 + 2-Octaprenyl-6-methoxyphenol  (cytosol)

Subsystem: ubiquinol-8 biosynthesis (eukaryotic)